One subsystem of Lactobacillus reuteri strain 117w (Tjmoutinho/Lactobacillus), a genome-scale metabolic model of Limosilactobacillus reuteri: 18 reactions and 6 genes.
The model file names no subsystems; reactions are grouped by the subsystem or pathway that their identifiers have in BiGG, VMH, KEGG or MetaCyc, so a group may be only a fragment of its pathway.

- NADH + 2 H+ + (2E)-Dodecenoyl-[acp] → NAD + Dodecanoyl-ACP in the cytosol. Dodecanoyl-[acyl-carrier protein]:malonyl-CoA C-acyltransferase(decarboxylating, oxoacyl- and enoyl-reducing) (EC 1.3.1.9, 2.3.1.86), encoded by 1598_._323_._peg_._1539 or 1598_._323_._peg_._1540.
- Dodecanoyl-ACP + Malonyl-acyl-carrierprotein- → CO2 + 3-oxotetradecanoyl-acp + ACP in the cytosol. dodecanoyl-[acyl-carrier-protein]:malonyl-[acyl-carrier-protein] C-acyltransferase (decarboxylating) (EC 2.3.1.179, 2.3.1.180, 2.3.1.41), encoded by (1598_._323_._peg_._1551 or 1598_._323_._peg_._1552) and 1598_._323_._peg_._1547.
- CoA + H+ + hexadecanoyl-acp ⇌ Palmitoyl-CoA + ACP in the cytosol. [Acyl-carrier-protein] acetyltransferase, encoded by 1598_._323_._peg_._1549.
- H+ + Malonyl-CoA + ACP ⇌ CoA + Malonyl-acyl-carrierprotein- in the cytosol. Malonyl-CoA:[acyl-carrier-protein] S-malonyltransferase (EC 2.3.1.39, 2.3.1.85, 2.3.1.86), encoded by 1598_._323_._peg_._1549.
- Butyryl-ACP + Malonyl-acyl-carrierprotein- → CO2 + 3-Oxohexanoyl-[acp] + ACP in the cytosol. butyryl-[acyl-carrier protein]:malonyl-[acyl-carrier-protein] C-acyltransferase (decarboxylating) (EC 2.3.1.179, 2.3.1.180, 2.3.1.41), encoded by (1598_._323_._peg_._1551 or 1598_._323_._peg_._1552) and 1598_._323_._peg_._1547.
- Acetyl-CoA + ACP ⇌ CoA + Acetyl-ACP in the cytosol. acetyl-CoA:[acyl-carrier-protein] S-acetyltransferase (EC 2.3.1.179, 2.3.1.180, 2.3.1.38), encoded by (1598_._323_._peg_._1551 or 1598_._323_._peg_._1552) and 1598_._323_._peg_._1547.
- Malonyl-acyl-carrierprotein- + Acetyl-ACP → CO2 + Acetoacetyl-ACP + ACP in the cytosol. Acyl-[acyl-carrier-protein]:malonyl-[acyl-carrier-protein] C-acyltransferase (decarboxylating) (EC 2.3.1.179, 2.3.1.180, 2.3.1.41), encoded by (1598_._323_._peg_._1551 or 1598_._323_._peg_._1552) and 1598_._323_._peg_._1547.
- H+ + Hexanoyl-ACP + Malonyl-acyl-carrierprotein- → CO2 + 3-oxooctanoyl-acp + ACP in the cytosol. hexanoyl-[acyl-carrier protein]:malonyl-[acyl-carrier-protein] C-acyltransferase (decarboxylating) (EC 2.3.1.179, 2.3.1.180, 2.3.1.41), encoded by (1598_._323_._peg_._1551 or 1598_._323_._peg_._1552) and 1598_._323_._peg_._1547.
- Decanoyl-ACP + Malonyl-acyl-carrierprotein- → CO2 + 3-oxododecanoyl-acp + ACP in the cytosol. Decanoyl-[acyl-carrier protein]:malonyl-[acyl-carrier-protein] C-acyltransferase (decarboxylating) (EC 2.3.1.179, 2.3.1.180, 2.3.1.41), encoded by (1598_._323_._peg_._1551 or 1598_._323_._peg_._1552) and 1598_._323_._peg_._1547.
- Myristoyl-ACP + Malonyl-acyl-carrierprotein- → CO2 + 3-oxohexadecanoyl-acp + ACP in the cytosol. Tetradecanoyl-[acyl-carrier protein]:malonyl-[acyl-carrier-protein] C-acyltransferase (decarboxylating) (EC 2.3.1.179, 2.3.1.180, 2.3.1.41), encoded by (1598_._323_._peg_._1551 or 1598_._323_._peg_._1552) and 1598_._323_._peg_._1547.
- Octanoyl-ACP + Malonyl-acyl-carrierprotein- → CO2 + 3-oxodecanoyl-acp + ACP in the cytosol. Octanoyl-[acyl-carrier protein]:malonyl-[acyl-carrier-protein] C-acyltransferase (decarboxylating) (EC 2.3.1.179, 2.3.1.180, 2.3.1.41), encoded by (1598_._323_._peg_._1551 or 1598_._323_._peg_._1552) and 1598_._323_._peg_._1547.
- NADH + 2 H+ + (2E)-Decenoyl-[acp] → NAD + Decanoyl-ACP in the cytosol. Decanoyl-[acyl-carrier protein]:malonyl-CoA C-acyltransferase(decarboxylating, oxoacyl- and enoyl-reducing) (EC 1.3.1.9, 2.3.1.86), encoded by 1598_._323_._peg_._1539 or 1598_._323_._peg_._1540.
- NADH + 2 H+ + But-2-enoyl-[acyl-carrier protein] → NAD + Butyryl-ACP in the cytosol. Butyryl-[acyl-carrier protein]:malonyl-CoA C-acyltransferase(decarboxylating, oxoacyl- and enoyl-reducing) (EC 1.3.1.9, 2.3.1.86), encoded by 1598_._323_._peg_._1539 or 1598_._323_._peg_._1540.
- NADH + H+ + (2E)-Octadecenoyl-[acp] ⇌ NAD + Stearoyl-[acyl-carrier protein] in the cytosol. rxn07579 (EC 1.3.1.-, 1.3.1.9), encoded by 1598_._323_._peg_._1539 or 1598_._323_._peg_._1540.
- NADH + H+ + (2E)-Octenoyl-[acp] → NAD + Octanoyl-ACP in the cytosol. Octanoyl-[acyl-carrier protein]:malonyl-CoA C-acyltransferase(decarboxylating, oxoacyl- and enoyl-reducing) (EC 1.3.1.9, 2.3.1.86), encoded by 1598_._323_._peg_._1539 or 1598_._323_._peg_._1540.
- NADH + H+ + (2E)-Hexadecenoyl-[acp] → NAD + hexadecanoyl-acp in the cytosol. Hexadecanoyl-[acyl-carrier protein]:malonyl-CoA C-acyltransferase(decarboxylating, oxoacyl- and enoyl-reducing) (EC 1.3.1.9, 2.3.1.86), encoded by 1598_._323_._peg_._1539 or 1598_._323_._peg_._1540.
- NADH + 2 H+ + (2E)-Tetradecenoyl-[acp] → NAD + Myristoyl-ACP in the cytosol. Tetradecanoyl-[acyl-carrier protein]:malonyl-CoA C-acyltransferase(decarboxylating, oxoacyl- and enoyl-reducing) (EC 1.3.1.9, 2.3.1.86), encoded by 1598_._323_._peg_._1539 or 1598_._323_._peg_._1540.
- NADH + H+ + (2E)-Hexenoyl-[acp] → NAD + Hexanoyl-ACP in the cytosol. Hexanoyl-[acyl-carrier protein]:malonyl-CoA C-acyltransferase(decarboxylating, oxoacyl- and enoyl-reducing) (EC 1.3.1.9, 2.3.1.86), encoded by 1598_._323_._peg_._1539 or 1598_._323_._peg_._1540.

Genes: 1598_._323_._peg_._1551, 1598_._323_._peg_._1552, 1598_._323_._peg_._1547, 1598_._323_._peg_._1539, 1598_._323_._peg_._1540, 1598_._323_._peg_._1549

Subsystem: Fatty acid biosynthesis